halo_metacyc_kegg (Halo-GEM): ubiquinol-8 biosynthesis (prokaryotic)
Organism: an organism that the file does not name
8 reactions and 7 genes.

reaction | equation | compartment | EC | gene rule | PMID
4OHBENZOATE-OCTAPRENYLTRANSFER-RXN: 4-hydroxybenzoate octaprenyltransferase | 4-Hydroxybenzoate + all-trans-octaprenyl diphosphate → 3-octaprenyl-4-hydroxybenzoate + diphosphate | system | 2.5.1.39 | TD01GL003740 | -
3-OCTAPRENYL-4-OHBENZOATE-DECARBOX-RXN: 3-octaprenyl-4-hydroxybenzoate decarboxylase | 3-octaprenyl-4-hydroxybenzoate + H+ → 2-octaprenylphenol + CO2 | system | 4.1.1.98 | TD01GL000543 | -
2-OCTAPRENYLPHENOL-HYDROX-RXN: 2-octaprenylphenol 6-hydroxylase | 2-octaprenylphenol + NADPH + oxygen + H+ → 3-(all-trans-octaprenyl)benzene-1,2-diol + NADP+ + H2O | system | 1.14.13.240 | TD01GL000027 | -
2-OCTAPRENYL-6-OHPHENOL-METHY-RXN: 2-octaprenyl-6-hydroxyphenol methylase | 3-(all-trans-octaprenyl)benzene-1,2-diol + S-adenosyl-L-methionine → 2-methoxy-6-(all-trans-octaprenyl)phenol + S-adenosyl-L-homocysteine + H+ | system | 2.1.1.222 | TD01GL001869 | -
2-OCTAPRENYL-6-METHOXYPHENOL-HYDROX-RXN: 2-octaprenyl-6-methoxyphenol 4-hydroxylase;2-methoxy-6-(all-trans-octaprenyl)phenol 4-hydroxylase | 2-methoxy-6-(all-trans-octaprenyl)phenol + NADPH + oxygen + H+ → NADP+ + 2-methoxy-6-all trans-octaprenyl-1,4-benzoquinol + H2O | system | - | TD01GL000026 | -
2-OCTAPRENYL-METHOXY-BENZOQ-METH-RXN: 2-octaprenyl-6-methoxy-1,4-benzoquinol methylase | 2-methoxy-6-all trans-octaprenyl-1,4-benzoquinol + S-adenosyl-L-methionine → S-adenosyl-L-homocysteine + 6-methoxy-3-methyl-2-all-trans-octaprenyl-1,4-benzoquinol + H+ | system | 2.1.1.201 | TD01GL003113 | -
OCTAPRENYL-METHYL-METHOXY-BENZOQ-OH-RXN: 2-octaprenyl-3-methyl-6-methoxy-1,4-benzoquinol hydroxylase;5-demethoxyubiquinol-8 5-hydroxylase | A(H2) + 6-methoxy-3-methyl-2-all-trans-octaprenyl-1,4-benzoquinol + oxygen → an oxidized electron carrier + 3-demethylubiquinol-8 + H2O | system | 1.14.99.60 | TD01GL000706 | -
DHHB-METHYLTRANSFER-RXN: 3-demethylubiquinone-8 3-O-methyltransferase | 3-demethylubiquinol-8 + S-adenosyl-L-methionine → S-adenosyl-L-homocysteine + ubiquinol-8 + H+ | system | 2.1.1.64 | TD01GL001869 | -

Genes: TD01GL000027, TD01GL000706, TD01GL000026, TD01GL001869, TD01GL003740, TD01GL003113, TD01GL000543